Pathway: Microbial metabolism in diverse environments - Shigella dysenteriae 1617 (serotype 1) (part 2 of 2)
KEGG pathway sdz01120
Organism: Shigella dysenteriae 1617 (serotype 1) (Prokaryotes > Bacteria > Enterobacteria > Shigella)
Projected from a reference pathway through KEGG orthologs, so not all of it need apply to this organism.

Further reactions
* Succinate semialdehyde <=> Succinate. Succinate semialdehyde + NAD+ + H2O <=> Succinate + NADH + H+ (R00713, EC 1.2.1.16, 1.2.1.24). Catalysed by succinate-semialdehyde dehydrogenase: Asd1617_02185.
* Succinate semialdehyde <=> Succinate. Succinate semialdehyde + NADP+ + H2O <=> Succinate + NADPH + H+ (R00714, EC 1.2.1.16). Catalysed by succinate-semialdehyde dehydrogenase: Asd1617_02185.
* L-Glutamate <=> L-Glutamine. 2 L-Glutamate + NADP+ <=> L-Glutamine + 2-Oxoglutarate + NADPH + H+ (R00114, EC 1.4.1.13). Catalysed by glutamate synthase (NADPH) large chain: Asd1617_04504.
* 2-Oxoglutarate <=> Succinyl-CoA. 2-Oxoglutarate + CoA + NAD+ <=> Succinyl-CoA + CO2 + NADH + H+ (R08549, EC 1.2.1.105). Catalysed by 2-oxoglutarate dehydrogenase E1 component: Asd1617_00839; dihydrolipoyl dehydrogenase: Asd1617_00170; 2-oxoglutarate dehydrogenase E2 component (dihydrolipoamide succinyltransferase): Asd1617_00840.
* L-Glutamate <=> 4-Aminobutanoate. L-Glutamate <=> 4-Aminobutanoate + CO2 (R00261, EC 4.1.1.15). Catalysed by glutamate decarboxylase: Asd1617_02167, Asd1617_04660.
* 4-Aminobutanoate <=> Succinate semialdehyde. 4-Aminobutanoate + 2-Oxoglutarate <=> Succinate semialdehyde + L-Glutamate (R01648, EC 2.6.1.19). Catalysed by 4-aminobutyrate aminotransferase: Asd1617_02615; 4-aminobutyrate aminotransferase / (S)-3-amino-2-methylpropionate transaminase / 5-aminovalerate transaminase: Asd1617_03832.
* L-Glutamate <=> L-Glutamyl-tRNA(Glu). tRNA(Glu) + L-Glutamate + ATP <=> L-Glutamyl-tRNA(Glu) + Diphosphate + AMP (R05578, EC 6.1.1.17). Catalysed by glutamyl-tRNA synthetase: Asd1617_03505.
* L-Glutamyl-tRNA(Glu) <=> (S)-4-Amino-5-oxopentanoate. L-Glutamyl-tRNA(Glu) + NADPH + H+ <=> (S)-4-Amino-5-oxopentanoate + tRNA(Glu) + NADP+ (R04109, EC 1.2.1.70). Catalysed by glutamyl-tRNA reductase: Asd1617_01654.
* (S)-4-Amino-5-oxopentanoate <=> 5-Aminolevulinate. 5-Aminolevulinate <=> (S)-4-Amino-5-oxopentanoate (R02272, EC 5.4.3.8). Catalysed by glutamate-1-semialdehyde 2,1-aminomutase: Asd1617_00206.
* 5-Aminolevulinate <=> Porphobilinogen. 2 5-Aminolevulinate <=> Porphobilinogen + 2 H2O (R00036, EC 4.2.1.24). Catalysed by porphobilinogen synthase: Asd1617_00651.
* Porphobilinogen <=> Hydroxymethylbilane. 4 Porphobilinogen + H2O <=> Hydroxymethylbilane + 4 Ammonia (R00084, EC 2.5.1.61). Catalysed by hydroxymethylbilane synthase: Asd1617_05165.
* Hydroxymethylbilane <=> Uroporphyrinogen III. Hydroxymethylbilane <=> Uroporphyrinogen III + H2O (R03165, EC 4.2.1.75). Catalysed by uroporphyrinogen-III synthase: Asd1617_05166.
* Uroporphyrinogen III <=> Precorrin 2. 2 S-Adenosyl-L-methionine + Uroporphyrinogen III <=> 2 S-Adenosyl-L-homocysteine + Precorrin 2 (R03194, EC 2.1.1.107). Catalysed by uroporphyrin-III C-methyltransferase / precorrin-2 dehydrogenase / sirohydrochlorin ferrochelatase: Asd1617_04655; uroporphyrin-III C-methyltransferase: Asd1617_05167.
* Precorrin 2 <=> Sirohydrochlorin. Precorrin 2 + NAD+ <=> Sirohydrochlorin + NADH + H+ (R03947, EC 1.3.1.76). Catalysed by uroporphyrin-III C-methyltransferase / precorrin-2 dehydrogenase / sirohydrochlorin ferrochelatase: Asd1617_04655.
* Isocitrate <=> Glyoxylate. Isocitrate <=> Succinate + Glyoxylate (R00479, EC 4.1.3.1). Catalysed by isocitrate/methylisocitrate lyase: Asd1617_05679.
* 3-Phospho-D-glycerate <=> 3-Phosphonooxypyruvate. 3-Phospho-D-glycerate + NAD+ <=> 3-Phosphonooxypyruvate + NADH + H+ (R01513, EC 1.1.1.95). Catalysed by D-3-phosphoglycerate dehydrogenase / 2-oxoglutarate reductase: Asd1617_04234.
* Glycerone phosphate <=> Methylglyoxal. Glycerone phosphate <=> Methylglyoxal + Orthophosphate (R01016, EC 4.2.3.3). Catalysed by methylglyoxal synthase: Asd1617_01181.
* D-Ribose 5-phosphate <=> 5-Phospho-alpha-D-ribose 1-diphosphate. ATP + D-Ribose 5-phosphate <=> AMP + 5-Phospho-alpha-D-ribose 1-diphosphate (R01049, EC 2.7.6.1). Catalysed by ribose-phosphate pyrophosphokinase: Asd1617_01651.
* L-Serine <=> O-Acetyl-L-serine. L-Serine + Acetyl-CoA <=> O-Acetyl-L-serine + CoA (R00586, EC 2.3.1.30). Catalysed by serine O-acetyltransferase: Asd1617_00937, Asd1617_05290.
* Hydrogen sulfide + O-Acetyl-L-serine <=> Acetate + L-Cysteine. O-Acetyl-L-serine + Hydrogen sulfide <=> L-Cysteine + Acetate (R00897, EC 2.5.1.47). Catalysed by cysteine synthase: Asd1617_03515.
* L-Serine <=> 5,10-Methylenetetrahydromethanopterin. L-Serine + 5,6,7,8-Tetrahydromethanopterin <=> 5,10-Methylenetetrahydromethanopterin + Glycine + H2O (R09099, EC 2.1.2.1). Catalysed by glycine hydroxymethyltransferase: Asd1617_03694.
* 2-Phospho-D-glycerate <=> 3-Phospho-D-glycerate (R01518, EC 5.4.2.11, 5.4.2.12). Catalysed by 2,3-bisphosphoglycerate-dependent phosphoglycerate mutase: Asd1617_00882; 2,3-bisphosphoglycerate-independent phosphoglycerate mutase: Asd1617_05295; 2,3-bisphosphoglycerate-dependent phosphoglycerate mutase: Asd1617_06135.
* alpha-D-Glucose 6-phosphate <=> beta-D-Fructose 6-phosphate (R02740, EC 5.3.1.9). Catalysed by glucose-6-phosphate isomerase: Asd1617_05539.
* 4-Hydroxybenzoate <=> Phenol. 4-Hydroxybenzoate <=> Phenol + CO2 (R01238, EC 4.1.1.61). Catalysed by vanillate/4-hydroxybenzoate decarboxylase subunit C: Asd1617_03942; flavin prenyltransferase: Asd1617_03382, Asd1617_03944; vanillate/4-hydroxybenzoate decarboxylase subunit D: Asd1617_03941.
* Formate <=> CO2. Formate + NAD+ <=> H+ + CO2 + NADH (R00519, EC 1.17.1.9). Catalysed by formate dehydrogenase major subunit: Asd1617_05056, Asd1617_05057; formate dehydrogenase iron-sulfur subunit: Asd1617_05058; formate dehydrogenase subunit gamma: Asd1617_05059.
* S-Formylglutathione <=> Formate. S-Formylglutathione + H2O <=> Formate + Glutathione (R00527, EC 3.1.2.12). Catalysed by S-formylglutathione hydrolase: Asd1617_02844.
* D-Gluconic acid <=> 6-Phospho-D-gluconate. ATP + D-Gluconic acid <=> ADP + 6-Phospho-D-gluconate (R01737, EC 2.7.1.12). Catalysed by gluconokinase: Asd1617_04741.
* D-Gluconic acid <=> 2-Keto-D-gluconic acid. D-Gluconic acid + NADP+ <=> 2-Keto-D-gluconic acid + NADPH + H+ (R01739, EC 1.1.1.215). Catalysed by glyoxylate/hydroxypyruvate/2-ketogluconate reductase: Asd1617_05705.
* L-Aspartate 4-semialdehyde <=> (2S,4S)-4-Hydroxy-2,3,4,5-tetrahydrodipicolinate. L-Aspartate 4-semialdehyde + Pyruvate <=> (2S,4S)-4-Hydroxy-2,3,4,5-tetrahydrodipicolinate + H2O (R10147, EC 4.3.3.7). Catalysed by 4-hydroxy-tetrahydrodipicolinate synthase: Asd1617_03592.
* 3-Hydroxypimeloyl-CoA <=> 3-Oxopimeloyl-CoA. 3-Hydroxypimeloyl-CoA + NAD+ <=> 3-Oxopimeloyl-CoA + NADH + H+ (R05305, EC 1.1.1.35). Catalysed by 3-hydroxyacyl-CoA dehydrogenase / enoyl-CoA hydratase / 3-hydroxybutyryl-CoA epimerase: Asd1617_03417; 3-hydroxyacyl-CoA dehydrogenase / enoyl-CoA hydratase / 3-hydroxybutyryl-CoA epimerase / enoyl-CoA isomerase: Asd1617_05122.
* 3-Oxopimeloyl-CoA <=> Glutaryl-CoA. 3-Oxopimeloyl-CoA + CoA <=> Glutaryl-CoA + Acetyl-CoA (R05586, EC 2.3.1.16). Catalysed by acetyl-CoA acyltransferase: Asd1617_03418, Asd1617_05123.
* Ammonia <=> L-Glutamine. ATP + L-Glutamate + Ammonia <=> ADP + Orthophosphate + L-Glutamine (R00253, EC 6.3.1.2). Catalysed by glutamine synthetase: Asd1617_05093.
* Dimethyl sulfide <=> Dimethyl sulfoxide. Dimethyl sulfide + Menaquinone + H2O <=> Dimethyl sulfoxide + Menaquinol (R09501, EC 1.8.5.3). Catalysed by anaerobic dimethyl sulfoxide reductase subunit A: Asd1617_03196; anaerobic dimethyl sulfoxide reductase subunit B: Asd1617_03194; anaerobic dimethyl sulfoxide reductase subunit C: Asd1617_03192.
* 3'-Phosphoadenylyl sulfate <=> Adenylyl sulfate. 3'-Phosphoadenylyl sulfate + H2O <=> Adenylyl sulfate + Orthophosphate (R00508, EC 3.1.3.7). Catalysed by 3'(2'), 5'-bisphosphate nucleotidase: Asd1617_05754.
* O-Succinyl-L-homoserine + Hydrogen sulfide <=> L-Homocysteine + Succinate (R01288, EC 2.5.1.48). Catalysed by cystathionine gamma-synthase: Asd1617_04966.
* Thiosulfate <=> Sulfite. Thiosulfate + Cyanide ion <=> Sulfite + Thiocyanate (R01931, EC 2.8.1.1). Catalysed by thiosulfate/3-mercaptopyruvate sulfurtransferase: Asd1617_03660; thiosulfate sulfurtransferase: Asd1617_04826; thiosulfate sulfurtransferase: Asd1617_02608.
* Thiosulfate <=> Hydrogen sulfide. Thiosulfate + Menaquinol <=> Sulfite + Hydrogen sulfide + Menaquinone (R10149, EC 1.8.5.5). Catalysed by thiosulfate reductase cytochrome b subunit: Asd1617_02556.
* Carbamoyl phosphate <=> Ammonia + CO2. ATP + Ammonia + HCO3- <=> ADP + Carbamoyl phosphate + H2O (R00150, EC 2.7.2.2). Catalysed by carbamate kinase: Asd1617_00334.
* D-Glucose 1-phosphate <=> UDP-glucose. UTP + D-Glucose 1-phosphate <=> Diphosphate + UDP-glucose (R00289, EC 2.7.7.9). Catalysed by UTP--glucose-1-phosphate uridylyltransferase: Asd1617_01690, Asd1617_02987.
* UDP-glucose <=> UDP-glucuronate. UDP-glucose + H2O + 2 NAD+ <=> UDP-glucuronate + 2 NADH + 2 H+ (R00286, EC 1.1.1.22). Catalysed by UDPglucose 6-dehydrogenase: Asd1617_02994.
* O-Phospho-L-serine <=> L-Serine. O-Phospho-L-serine + H2O <=> L-Serine + Orthophosphate (R00582, EC 3.1.3.3). Catalysed by phosphoserine phosphatase: Asd1617_06128.
* (R)-Lactate <=> Pyruvate. (R)-Lactate + NAD+ <=> Pyruvate + NADH + H+ (R00704, EC 1.1.1.28). Catalysed by D-lactate dehydrogenase (quinone): Asd1617_02919; D-lactate dehydrogenase: Asd1617_01943.
* Ethanol <=> Acetaldehyde. Ethanol + NAD+ <=> Acetaldehyde + NADH + H+ (R00754, EC 1.1.1.1). Catalysed by acetaldehyde dehydrogenase / alcohol dehydrogenase: Asd1617_01702; alcohol dehydrogenase, propanol-preferring: Asd1617_02157.
* D-Fructose 1-phosphate <=> Glycerone phosphate. D-Fructose 1-phosphate <=> Glycerone phosphate + D-Glyceraldehyde (R02568, EC 4.1.2.13). Catalysed by fructose-bisphosphate aldolase, class II: Asd1617_04209, Asd1617_04210, Asd1617_05394; fructose-bisphosphate aldolase, class I: Asd1617_03070.
* D-Glucose 1-phosphate <=> alpha-D-Glucose. D-Glucose 1-phosphate + H2O <=> alpha-D-Glucose + Orthophosphate (R00947, EC 3.1.3.10). Catalysed by glucose-1-phosphatase: Asd1617_01238; glucose-1-phosphatase: Asd1617_05068.
* alpha-D-Glucose <=> beta-D-Glucose (R01602, EC 5.1.3.3). Catalysed by aldose 1-epimerase: Asd1617_00883, Asd1617_05078.
* beta-D-Glucose <=> beta-D-Glucose 6-phosphate. ATP + beta-D-Glucose <=> ADP + beta-D-Glucose 6-phosphate (R01600, EC 2.7.1.2). Catalysed by glucokinase: Asd1617_03488.
* alpha-D-Glucose <=> alpha-D-Glucose 6-phosphate. ATP + alpha-D-Glucose <=> ADP + alpha-D-Glucose 6-phosphate (R01786, EC 2.7.1.2). Catalysed by glucokinase: Asd1617_03488.
* D-Glucose 1-phosphate <=> alpha-D-Glucose 6-phosphate (R00959, EC 5.4.2.2). Catalysed by phosphoglucomutase: Asd1617_00790.
* Butanal <=> Butanoyl-CoA. Butanal + CoA + NAD+ <=> Butanoyl-CoA + NADH + H+ (R01172, EC 1.2.1.10). Catalysed by acetaldehyde dehydrogenase / alcohol dehydrogenase: Asd1617_01702.
* Benzoyl phosphate <=> Benzoate. Benzoyl phosphate + H2O <=> Benzoate + Orthophosphate (R01421, EC 3.6.1.7). Catalysed by acylphosphatase: Asd1617_01187.
* D-Glucuronate <=> D-Fructuronate (R01482, EC 5.3.1.12). Catalysed by glucuronate isomerase: Asd1617_04375.
* Pyridoxamine <=> Pyridoxal. Pyridoxamine + H2O + Oxygen <=> Pyridoxal + Ammonia + Hydrogen peroxide (R01710, EC 1.4.3.5). Catalysed by pyridoxamine 5'-phosphate oxidase: Asd1617_02501.
* Pyridoxine <=> Pyridoxal. Pyridoxine + Oxygen <=> Pyridoxal + Hydrogen peroxide (R01711, EC 1.4.3.5). Catalysed by pyridoxamine 5'-phosphate oxidase: Asd1617_02501.
* L-Homoserine <=> O-Phospho-L-homoserine. ATP + L-Homoserine <=> ADP + O-Phospho-L-homoserine (R01771, EC 2.7.1.39). Catalysed by homoserine kinase: Asd1617_00002.
* O-Phospho-L-homoserine <=> L-Threonine. O-Phospho-L-homoserine + H2O <=> L-Threonine + Orthophosphate (R01466, EC 4.2.3.1). Catalysed by threonine synthase: Asd1617_00003.
* L-Threonine <=> Glycine. L-Threonine <=> Glycine + Acetaldehyde (R00751, EC 4.1.2.48). Catalysed by threonine aldolase: Asd1617_03229.
* L-Homoserine <=> L-Aspartate 4-semialdehyde. L-Homoserine + NAD+ <=> L-Aspartate 4-semialdehyde + NADH + H+ (R01773, EC 1.1.1.3). Catalysed by bifunctional aspartokinase / homoserine dehydrogenase 1: Asd1617_00001; bifunctional aspartokinase / homoserine dehydrogenase 2: Asd1617_04967.
* L-Homoserine <=> L-Aspartate 4-semialdehyde. L-Homoserine + NADP+ <=> L-Aspartate 4-semialdehyde + NADPH + H+ (R01775, EC 1.1.1.3). Catalysed by bifunctional aspartokinase / homoserine dehydrogenase 1: Asd1617_00001; bifunctional aspartokinase / homoserine dehydrogenase 2: Asd1617_04967.
* L-Homoserine <=> O-Succinyl-L-homoserine. Succinyl-CoA + L-Homoserine <=> CoA + O-Succinyl-L-homoserine (R01777, EC 2.3.1.46). Catalysed by homoserine O-succinyltransferase/O-acetyltransferase: Asd1617_05683.
* L-Rhamnose <=> L-Rhamnulose (R02437, EC 5.3.1.14). Catalysed by L-rhamnose isomerase: Asd1617_05046.
* L-Rhamnulose <=> L-Rhamnulose 1-phosphate. ATP + L-Rhamnulose <=> ADP + L-Rhamnulose 1-phosphate (R03014, EC 2.7.1.5). Catalysed by rhamnulokinase: Asd1617_05045.
* L-Rhamnulose 1-phosphate <=> (S)-Lactaldehyde + Glycerone phosphate. L-Rhamnulose 1-phosphate <=> Glycerone phosphate + (S)-Lactaldehyde (R02263, EC 4.1.2.19). Catalysed by rhamnulose-1-phosphate aldolase: Asd1617_05048.
* (S)-Lactaldehyde <=> (S)-Lactate. (S)-Lactaldehyde + NAD+ + H2O <=> (S)-Lactate + NADH + H+ (R01446, EC 1.2.1.22). Catalysed by lactaldehyde dehydrogenase / glycolaldehyde dehydrogenase: Asd1617_02359.
* L-Rhamnonate <=> 2-Dehydro-3-deoxy-L-rhamnonate. L-Rhamnonate <=> 2-Dehydro-3-deoxy-L-rhamnonate + H2O (R03774, EC 4.2.1.90). Catalysed by L-rhamnonate dehydratase: Asd1617_03294.
* 2-Dehydro-3-deoxy-L-rhamnonate <=> (S)-Lactaldehyde. 2-Dehydro-3-deoxy-L-rhamnonate <=> (S)-Lactaldehyde + Pyruvate (R02261, EC 4.1.2.53). Catalysed by 2-dehydro-3-deoxy-L-rhamnonate aldolase: Asd1617_03289.
* D-Mannonate <=> D-Fructuronate. D-Mannonate + NAD+ <=> D-Fructuronate + NADH + H+ (R02454, EC 1.1.1.57). Catalysed by fructuronate reductase: Asd1617_02122, Asd1617_02123.
* Trimethylamine N-oxide <=> Trimethylamine. Trimethylamine + 2 Ferricytochrome c + H2O <=> Trimethylamine N-oxide + 2 Ferrocytochrome c + 2 H+ (R02560, EC 1.7.2.3). Catalysed by trimethylamine-N-oxide reductase (cytochrome c): Asd1617_01223; trimethylamine-N-oxide reductase (cytochrome c): Asd1617_01513.
* N-Succinyl-LL-2,6-diaminoheptanedioate <=> LL-2,6-Diaminoheptanedioate. N-Succinyl-LL-2,6-diaminoheptanedioate + H2O <=> Succinate + LL-2,6-Diaminoheptanedioate (R02734, EC 3.5.1.18). Catalysed by succinyl-diaminopimelate desuccinylase: Asd1617_03577.
* LL-2,6-Diaminoheptanedioate <=> meso-2,6-Diaminoheptanedioate (R02735, EC 5.1.1.7). Catalysed by diaminopimelate epimerase: Asd1617_05160.
* meso-2,6-Diaminoheptanedioate <=> L-Lysine. meso-2,6-Diaminoheptanedioate <=> L-Lysine + CO2 (R00451, EC 4.1.1.20). Catalysed by diaminopimelate decarboxylase: Asd1617_04089.
* L-Fucose <=> L-Fuculose (R03163, EC 5.3.1.25, 5.3.1.3). Catalysed by L-fucose/D-arabinose isomerase: Asd1617_04054.
* L-Fuculose <=> L-Fuculose 1-phosphate. ATP + L-Fuculose <=> ADP + L-Fuculose 1-phosphate (R03241, EC 2.7.1.51). Catalysed by L-fuculokinase: Asd1617_04055.
* L-Fuculose 1-phosphate <=> (S)-Lactaldehyde + Glycerone phosphate. L-Fuculose 1-phosphate <=> Glycerone phosphate + (S)-Lactaldehyde (R02262, EC 4.1.2.17). Catalysed by L-fuculose-phosphate aldolase: Asd1617_04046.
* D-Fructose <=> D-Fructose 1-phosphate. Protein N(pi)-phospho-L-histidine + D-Fructose <=> Protein histidine + D-Fructose 1-phosphate (R03232, EC 2.7.1.202). Catalysed by fructose PTS system EIIBC or EIIC component: Asd1617_03121.
* 7-Methyl-3-oxo-6-octenoyl-CoA <=> 5-Methylhex-4-enoyl-CoA + Acetyl-CoA. 7-Methyl-3-oxo-6-octenoyl-CoA + CoA <=> 5-Methylhex-4-enoyl-CoA + Acetyl-CoA (R08091, EC 2.3.1.16). Catalysed by acetyl-CoA acyltransferase: Asd1617_03418, Asd1617_05123.
* (2E)-5-Methylhexa-2,4-dienoyl-CoA <=> 3-Hydroxy-5-methylhex-4-enoyl-CoA. (2E)-5-Methylhexa-2,4-dienoyl-CoA + H2O <=> 3-Hydroxy-5-methylhex-4-enoyl-CoA (R08093, EC 4.2.1.17). Catalysed by 3-hydroxyacyl-CoA dehydrogenase / enoyl-CoA hydratase / 3-hydroxybutyryl-CoA epimerase: Asd1617_03417; 3-hydroxyacyl-CoA dehydrogenase / enoyl-CoA hydratase / 3-hydroxybutyryl-CoA epimerase / enoyl-CoA isomerase: Asd1617_05122.
* 3-Hydroxy-5-methylhex-4-enoyl-CoA <=> 5-Methyl-3-oxo-4-hexenoyl-CoA. 3-Hydroxy-5-methylhex-4-enoyl-CoA + NAD+ <=> 5-Methyl-3-oxo-4-hexenoyl-CoA + NADH + H+ (R08094, EC 1.1.1.35). Catalysed by 3-hydroxyacyl-CoA dehydrogenase / enoyl-CoA hydratase / 3-hydroxybutyryl-CoA epimerase: Asd1617_03417; 3-hydroxyacyl-CoA dehydrogenase / enoyl-CoA hydratase / 3-hydroxybutyryl-CoA epimerase / enoyl-CoA isomerase: Asd1617_05122.
* 5-Methyl-3-oxo-4-hexenoyl-CoA <=> 3-Methylcrotonyl-CoA. 5-Methyl-3-oxo-4-hexenoyl-CoA + CoA <=> 3-Methylcrotonyl-CoA + Acetyl-CoA (R08095, EC 2.3.1.16). Catalysed by acetyl-CoA acyltransferase: Asd1617_03418, Asd1617_05123.
* O-Phospho-L-serine <=> 3-Phosphonooxypyruvate. O-Phospho-L-serine + 2-Oxoglutarate <=> 3-Phosphonooxypyruvate + L-Glutamate (R04173, EC 2.6.1.52). Catalysed by phosphoserine aminotransferase: Asd1617_03171.
* 2,3,4,5-Tetrahydrodipicolinate <=> (2S,4S)-4-Hydroxy-2,3,4,5-tetrahydrodipicolinate. 2,3,4,5-Tetrahydrodipicolinate + NAD+ + H2O <=> (2S,4S)-4-Hydroxy-2,3,4,5-tetrahydrodipicolinate + NADH + H+ (R04198, EC 1.17.1.8). Catalysed by 4-hydroxy-tetrahydrodipicolinate reductase: Asd1617_00057.
* 2,3,4,5-Tetrahydrodipicolinate <=> (2S,4S)-4-Hydroxy-2,3,4,5-tetrahydrodipicolinate. 2,3,4,5-Tetrahydrodipicolinate + NADP+ + H2O <=> (2S,4S)-4-Hydroxy-2,3,4,5-tetrahydrodipicolinate + NADPH + H+ (R04199, EC 1.17.1.8). Catalysed by 4-hydroxy-tetrahydrodipicolinate reductase: Asd1617_00057.
* Protoanemonin <=> cis-Acetylacrylate. Protoanemonin + H2O <=> cis-Acetylacrylate (R05510, EC 3.1.1.45). Catalysed by carboxymethylenebutenolidase: Asd1617_04111, Asd1617_05136.
* 2,3,4,5-Tetrahydrodipicolinate <=> N-Succinyl-2-L-amino-6-oxoheptanedioate. Succinyl-CoA + 2,3,4,5-Tetrahydrodipicolinate + H2O <=> CoA + N-Succinyl-2-L-amino-6-oxoheptanedioate (R04365, EC 2.3.1.117). Catalysed by 2,3,4,5-tetrahydropyridine-2,6-dicarboxylate N-succinyltransferase: Asd1617_00222.
* N-Succinyl-LL-2,6-diaminoheptanedioate <=> N-Succinyl-2-L-amino-6-oxoheptanedioate. N-Succinyl-LL-2,6-diaminoheptanedioate + 2-Oxoglutarate <=> N-Succinyl-2-L-amino-6-oxoheptanedioate + L-Glutamate (R04475, EC 2.6.1.17). Catalysed by acetylornithine/N-succinyldiaminopimelate aminotransferase: Asd1617_04644.
* cis-4-Carboxymethylenebut-2-en-4-olide <=> 2-Maleylacetate. cis-4-Carboxymethylenebut-2-en-4-olide + H2O <=> 2-Maleylacetate (R03893, EC 3.1.1.45). Catalysed by carboxymethylenebutenolidase: Asd1617_04111, Asd1617_05136.
* trans-3-Chloro-2-propene-1-ol <=> trans-3-Chloroallyl aldehyde. trans-3-Chloro-2-propene-1-ol + NAD+ <=> trans-3-Chloroallyl aldehyde + NADH + H+ (R05233, EC 1.1.1.1). Catalysed by acetaldehyde dehydrogenase / alcohol dehydrogenase: Asd1617_01702; alcohol dehydrogenase, propanol-preferring: Asd1617_02157.
* cis-3-Chloro-2-propene-1-ol <=> cis-3-Chloroallyl aldehyde. cis-3-Chloro-2-propene-1-ol + NAD+ <=> cis-3-Chloroallyl aldehyde + NADH + H+ (R05234, EC 1.1.1.1). Catalysed by acetaldehyde dehydrogenase / alcohol dehydrogenase: Asd1617_01702; alcohol dehydrogenase, propanol-preferring: Asd1617_02157.
* Benzoylacetyl-CoA <=> Benzoyl-CoA. Benzoylacetyl-CoA + CoA <=> Benzoyl-CoA + Acetyl-CoA (R05506, EC 2.3.1.16). Catalysed by acetyl-CoA acyltransferase: Asd1617_03418, Asd1617_05123.
* cis-2-Chloro-4-carboxymethylenebut-2-en-1,4-olide <=> 2-Chloromaleylacetate. cis-2-Chloro-4-carboxymethylenebut-2-en-1,4-olide + H2O <=> 2-Chloromaleylacetate (R05511, EC 3.1.1.45). Catalysed by carboxymethylenebutenolidase: Asd1617_04111, Asd1617_05136.
* trans-4-Carboxymethylenebut-2-en-4-olide <=> 2-Maleylacetate. trans-4-Carboxymethylenebut-2-en-4-olide + H2O <=> 2-Maleylacetate (R06838, EC 3.1.1.45). Catalysed by carboxymethylenebutenolidase: Asd1617_04111, Asd1617_05136.
* D-Mannonate <=> 2-Dehydro-3-deoxy-D-gluconate. D-Mannonate <=> 2-Dehydro-3-deoxy-D-gluconate + H2O (R05606, EC 4.2.1.8). Catalysed by mannonate dehydratase: Asd1617_02113.
* 2,5-Dichloro-carboxymethylenebut-2-en-4-olide <=> 2,5-Dichloro-4-oxohex-2-enedioate. 2,5-Dichloro-carboxymethylenebut-2-en-4-olide + H2O <=> 2,5-Dichloro-4-oxohex-2-enedioate (R06835, EC 3.1.1.45). Catalysed by carboxymethylenebutenolidase: Asd1617_04111, Asd1617_05136.
* 1-Hydroxymethylnaphthalene <=> 1-Naphthaldehyde. 1-Hydroxymethylnaphthalene + NAD+ <=> 1-Naphthaldehyde + NADH + H+ (R06917, EC 1.1.1.1). Catalysed by acetaldehyde dehydrogenase / alcohol dehydrogenase: Asd1617_01702; alcohol dehydrogenase, propanol-preferring: Asd1617_02157.
* (2-Naphthyl)methanol <=> 2-Naphthaldehyde. (2-Naphthyl)methanol + NAD+ <=> 2-Naphthaldehyde + NADH + H+ (R06927, EC 1.1.1.1). Catalysed by acetaldehyde dehydrogenase / alcohol dehydrogenase: Asd1617_01702; alcohol dehydrogenase, propanol-preferring: Asd1617_02157.
* Trinitrotoluene <=> 4-Hydroxylamino-2,6-dinitrotoluene. Trinitrotoluene + 2 NADPH + 2 H+ <=> 4-Hydroxylamino-2,6-dinitrotoluene + 2 NADP+ + H2O (R08014, EC 1.-.-.-). Catalysed by nitroreductase: Asd1617_00931; nitroreductase / dihydropteridine reductase: Asd1617_00637; N-ethylmaleimide reductase: Asd1617_02521.
* 2,4-Diamino-6-nitrotoluene <=> 2,4-Diamino-6-hydroxylaminotoluene (R08034, EC 1.12.99.6). Catalysed by hydrogenase large subunit: Asd1617_01192, Asd1617_04117; hydrogenase small subunit: Asd1617_01191, Asd1617_04114.
* Trinitrotoluene <=> 4-Hydroxylamino-2,6-dinitrotoluene. Trinitrotoluene + 2 NADH + 2 H+ <=> 4-Hydroxylamino-2,6-dinitrotoluene + 2 NAD+ + H2O (R08017, EC 1.-.-.-). Catalysed by nitroreductase: Asd1617_00931; nitroreductase / dihydropteridine reductase: Asd1617_00637; N-ethylmaleimide reductase: Asd1617_02521.
* Trinitrotoluene <=> 2-Hydroxylamino-4,6-dinitrotoluene. Trinitrotoluene + 2 NADH + 2 H+ <=> 2-Hydroxylamino-4,6-dinitrotoluene + 2 NAD+ + H2O (R08042, EC 1.-.-.-). Catalysed by nitroreductase: Asd1617_00931; nitroreductase / dihydropteridine reductase: Asd1617_00637; N-ethylmaleimide reductase: Asd1617_02521.
* 5-Fluoromuconolactone <=> 2-Maleylacetate. 5-Fluoromuconolactone + H2O <=> 2-Maleylacetate + Hydrofluoric acid (R08120, EC 3.1.1.45). Catalysed by carboxymethylenebutenolidase: Asd1617_04111, Asd1617_05136.
* 4-Fluoromuconolactone <=> 2-Maleylacetate. 4-Fluoromuconolactone + H2O <=> 2-Maleylacetate + Hydrofluoric acid (R08121, EC 3.1.1.45). Catalysed by carboxymethylenebutenolidase: Asd1617_04111, Asd1617_05136.
* 2,3,5-Trichlorodienelactone <=> 2,3,5-Trichloromaleylacetate. 2,3,5-Trichlorodienelactone + H2O <=> 2,3,5-Trichloromaleylacetate (R09136, EC 3.1.1.45). Catalysed by carboxymethylenebutenolidase: Asd1617_04111, Asd1617_05136.
* 3-Chloro-2-methyldienelactone <=> 3-Chloro-2-methylmaleylacetate. 3-Chloro-2-methyldienelactone + H2O <=> 3-Chloro-2-methylmaleylacetate (R09220, EC 3.1.1.45). Catalysed by carboxymethylenebutenolidase: Asd1617_04111, Asd1617_05136.
* 2-Chloro-5-methyl-cis-dienelactone <=> 2-Chloro-5-methylmaleylacetate. 2-Chloro-5-methyl-cis-dienelactone + H2O <=> 2-Chloro-5-methylmaleylacetate (R09222, EC 3.1.1.45). Catalysed by carboxymethylenebutenolidase: Asd1617_04111, Asd1617_05136.
* Methanesulfonic acid <=> Sulfite. Methanesulfonic acid + Reduced FMN + Oxygen <=> FMN + Sulfite + H2O + Formaldehyde (R10206, EC 1.14.14.34, 1.14.14.5). Catalysed by FMN reductase: Asd1617_03128; alkanesulfonate monooxygenase: Asd1617_03130, Asd1617_03131.
* 3,24-Dioxocholest-4-en-26-oyl-CoA <=> 3-Oxochol-4-en-24-oyl-CoA. 3,24-Dioxocholest-4-en-26-oyl-CoA + CoA <=> 3-Oxochol-4-en-24-oyl-CoA + Propanoyl-CoA (R13467, EC 2.3.1.16). Catalysed by acetyl-CoA acyltransferase: Asd1617_03418, Asd1617_05123.
* 3,22-Dioxochol-4-en-24-oyl-CoA <=> 3-Oxopregnene-20-carboxyl-CoA. 3,22-Dioxochol-4-en-24-oyl-CoA + CoA <=> 3-Oxopregnene-20-carboxyl-CoA + Acetyl-CoA (R13471, EC 2.3.1.16). Catalysed by acetyl-CoA acyltransferase: Asd1617_03418, Asd1617_05123.
* 3-[(3aS,4S,5R,7aS)-5-Hydroxy-7a-methyl-1-oxooctahydro-1H-inden-4-yl]-3-oxopropanoyl-CoA <=> (3aS,4S,5R,7aS)-5-Hydroxy-7a-methyl-1-oxooctahydro-1H-indene-4-carboxyl-CoA + Acetyl-CoA. 3-[(3aS,4S,5R,7aS)-5-Hydroxy-7a-methyl-1-oxooctahydro-1H-inden-4-yl]-3-oxopropanoyl-CoA + CoA <=> (3aS,4S,5R,7aS)-5-Hydroxy-7a-methyl-1-oxooctahydro-1H-indene-4-carboxyl-CoA + Acetyl-CoA (R13479, EC 2.3.1.16). Catalysed by acetyl-CoA acyltransferase: Asd1617_03418, Asd1617_05123.
* 9-Carboxy-6-methyl-3,7-dioxononanoyl-CoA <=> 7-Carboxy-4-methyl-5-oxoheptanoyl-CoA. 9-Carboxy-6-methyl-3,7-dioxononanoyl-CoA + CoA <=> 7-Carboxy-4-methyl-5-oxoheptanoyl-CoA + Acetyl-CoA (R13483, EC 2.3.1.16). Catalysed by acetyl-CoA acyltransferase: Asd1617_03418, Asd1617_05123.

Other genes on the map
* Asd1617_04056: L-fucose mutarotase [K02431; EC 5.1.3.29]
* Asd1617_01221: Cytochrome c-type protein torC [K03532]
* Asd1617_01227: Chaperone protein torD [K03533]
* Asd1617_03666: Ferredoxin, 2Fe-2s [K04755]

Modules complete in this genome
* Pentose phosphate pathway (Pentose phosphate cycle) (M00004)
* Pentose phosphate pathway, oxidative phase, glucose-6P => ribulose-5P (M00006)
* Pentose phosphate pathway, non-oxidative phase, fructose-6P => ribose-5P (M00007)
* Entner-Doudoroff pathway, glucose-6P => glyceraldehyde-3P + pyruvate (M00008)
* Assimilatory sulfate reduction, sulfate => H2S (M00176)
* Ascorbate degradation, ascorbate => D-xylulose-5P (M00550)
* Dissimilatory nitrate reduction, nitrate => ammonia (M00530)
* Galacturonate degradation, bacteria, galacturonate => pyruvate + glyceraldehyde-3P (M00631)
* Phosphate acetyltransferase-acetate kinase pathway, acetyl-CoA => acetate (M00579)
* CAM (Crassulacean acid metabolism), dark (M00168)

Related pathways
* Glycolysis / Gluconeogenesis; Citrate cycle (TCA cycle); Pentose phosphate pathway; Fructose and mannose metabolism; Ascorbate and aldarate metabolism; Purine metabolism; Glycine, serine and threonine metabolism; Lysine biosynthesis; Lysine degradation; Tyrosine metabolism; Phenylalanine metabolism; Chlorocyclohexane and chlorobenzene degradation; Benzoate degradation; Fluorobenzoate degradation; Phosphonate and phosphinate metabolism; Inositol phosphate metabolism; Pyruvate metabolism; Toluene degradation; Chloroalkane and chloroalkene degradation; Naphthalene degradation; Aminobenzoate degradation; Glyoxylate and dicarboxylate metabolism; Nitrotoluene degradation; Methane metabolism; Carbon fixation by Calvin cycle; Other carbon fixation pathways; Vitamin B6 metabolism; Nicotinate and nicotinamide metabolism; Pinene, camphor and geraniol degradation; Nitrogen metabolism; Sulfur metabolism; Caprolactam degradation
